One subsystem of AGORA2 Blautia gnavus ERR1203926, a genome-scale metabolic model of Blautia gnavus ERR1203926, version 2.01: 7 reactions and 15 genes.

reaction | equation | compartment | EC | gene rule | PMID
Galactitol-1-phosphate dehydrogenase | Galactitol 1-phosphate + Nicotinamide adenine dinucleotide <-> proton + Nicotinamide adenine dinucleotide - reduced + D-Tagatose 6-phosphate | cytosol | 1.1.1.251 | ERR1203926.contigs.RAST.CDS.1088 | -
b-galactosidase | Water + Lactose -> D-Galactose + D-glucose | cytosol | 3.2.1.23 | ERR1203926.contigs.RAST.CDS.411 or (ERR1203926.contigs.RAST.CDS.3163 or ERR1203926.contigs.RAST.CDS.1629 or ERR1203926.contigs.RAST.CDS.1473 or ERR1203926.contigs.RAST.CDS.1103 or ERR1203926.contigs.RAST.CDS.2209 or ERR1203926.contigs.RAST.CDS.461 or ERR1203926.contigs.RAST.CDS.256 or ERR1203926.contigs.RAST.CDS.1181) or ERR1203926.contigs.RAST.CDS.410 | -
Galactokinase | ATP + D-Galactose -> ADP + D-galactopyranose 1-phosphate + proton | cytosol | 2.7.1.6 | ERR1203926.contigs.RAST.CDS.1401 | -
Galactose-1-Phosphate Uridylyltransferase | D-galactopyranose 1-phosphate + proton + UTP <-> Diphosphate + UDP-D-galactose(2-) | cytosol | 2.7.7.10, 2.7.7.64 | ERR1203926.contigs.RAST.CDS.1400 | -
UDPglucose 4-Epimerase | UDPglucose <-> UDP-D-galactose(2-) | cytosol | 5.1.3.2 | ERR1203926.contigs.RAST.CDS.2532 | -
UDPglucose-Hexose-1-Phosphate Uridylyltransferase | D-galactopyranose 1-phosphate + UDPglucose <-> D-Glucose 1-phosphate + UDP-D-galactose(2-) | cytosol | 2.7.7.12 | - | -
Tagatose-bisphosphate aldolase | D-Tagatose 1,6-biphosphate <-> Dihydroxyacetone phosphate + Glyceraldehyde 3-phosphate | cytosol | 4.1.2.40 | ERR1203926.contigs.RAST.CDS.1091 | -

Genes: ERR1203926.contigs.RAST.CDS.1401, ERR1203926.contigs.RAST.CDS.1400, ERR1203926.contigs.RAST.CDS.1088, ERR1203926.contigs.RAST.CDS.411, ERR1203926.contigs.RAST.CDS.3163, ERR1203926.contigs.RAST.CDS.1629, ERR1203926.contigs.RAST.CDS.1473, ERR1203926.contigs.RAST.CDS.1103, ERR1203926.contigs.RAST.CDS.2209, ERR1203926.contigs.RAST.CDS.461, ERR1203926.contigs.RAST.CDS.256, ERR1203926.contigs.RAST.CDS.1181, ERR1203926.contigs.RAST.CDS.410, ERR1203926.contigs.RAST.CDS.1091, ERR1203926.contigs.RAST.CDS.2532

Subsystem: Galactose metabolism